Path2Models BMID000000140372: genome-scale metabolic model of Cryptococcus neoformans var. neoformans serotype D (strain JEC21 / ATCC MYA-565)
Generated automatically from KEGG and MetaCyc with the SuBliMinaL Toolbox for the Path2Models project (PMID 24180668). The file also holds 1068 placeholder transport steps without genes, one for each metabolite, which are not listed.

The model has 1041 reactions, 2078 metabolites and 650 genes. Metabolites by compartment: intracellular 1023, extracellular 1022, biomass 33.
The model assigns no subsystems; reactions are grouped by the KEGG pathway of their KEGG reaction, so a group may be only a fragment of its pathway. Arrows are two-way because the pipeline did not curate directions.

Subsystems (reactions, genes):
- Purine metabolism: 64, 75
- Fatty acid biosynthesis: 44, 10
- Arginine and proline metabolism: 43, 35
- Pyrimidine metabolism: 41, 62
- Glycolysis / Gluconeogenesis: 40, 48
- Glycerophospholipid metabolism: 40, 32
- Pyruvate metabolism: 39, 45
- Cysteine and methionine metabolism: 37, 24
- Valine, leucine and isoleucine degradation: 34, 36
- Glycine, serine and threonine metabolism: 33, 27
- Fatty acid degradation: 32, 23
- Amino sugar and nucleotide sugar metabolism: 31, 38
- Fatty acid elongation: 29, 15
- Alanine, aspartate and glutamate metabolism: 29, 29
- Tryptophan metabolism: 28, 29
- Starch and sucrose metabolism: 27, 32
- Citrate cycle (TCA cycle): 26, 31
- Carbon fixation pathways in prokaryotes: 25, 43
- Phenylalanine, tyrosine and tryptophan biosynthesis: 25, 14
- Reactions with no subsystem: 24, 40
- Aminoacyl-tRNA biosynthesis: 24, 31
- Methane metabolism: 23, 33
- One carbon pool by folate: 23, 13
- Valine, leucine and isoleucine biosynthesis: 22, 9
- Steroid biosynthesis: 21, 13
- Butanoate metabolism: 20, 36
- Glutathione metabolism: 20, 20
- Glyoxylate and dicarboxylate metabolism: 19, 26
- Porphyrin and chlorophyll metabolism: 19, 16
- Folate biosynthesis: 19, 7
- Carbon fixation in photosynthetic organisms: 18, 23
- Propanoate metabolism: 18, 17
- Tyrosine metabolism: 18, 19
- Pentose phosphate pathway: 17, 22
- Lysine degradation: 17, 26
- Terpenoid backbone biosynthesis: 17, 17
- N-Glycan biosynthesis: 17, 19
- Fructose and mannose metabolism: 16, 23
- Inositol phosphate metabolism: 16, 16
- Galactose metabolism: 16, 16
- Pantothenate and CoA biosynthesis: 15, 13
- Ubiquinone and other terpenoid-quinone biosynthesis: 14, 9
- beta-Alanine metabolism: 14, 22
- Glycerolipid metabolism: 14, 19
- Lysine biosynthesis: 14, 13
- Histidine metabolism: 14, 18
- Various types of N-glycan biosynthesis: 13, 16
- Sphingolipid metabolism: 13, 9
- Biosynthesis of unsaturated fatty acids: 11, 8
- Sulfur metabolism: 11, 9
- Vitamin B6 metabolism: 11, 6
- Cyanoamino acid metabolism: 10, 9
- Nicotinate and nicotinamide metabolism: 10, 9
- Phenylalanine metabolism: 9, 14
- Selenocompound metabolism: 8, 7
- Nitrogen metabolism: 7, 9
- Glycosylphosphatidylinositol(GPI)-anchor biosynthesis: 7, 12
- Ether lipid metabolism: 7, 7
- Riboflavin metabolism: 7, 6
- Biotin metabolism: 7, 5
- Pentose and glucuronate interconversions: 6, 12
- Taurine and hypotaurine metabolism: 6, 12
- alpha-Linolenic acid metabolism: 6, 2
- Lipoic acid metabolism: 6, 3
- Chloroalkane and chloroalkene degradation: 6, 14
- Isoquinoline alkaloid biosynthesis: 5, 7
- Thiamine metabolism: 5, 3
- Geraniol degradation: 5, 6
- Ascorbate and aldarate metabolism: 4, 10
- Synthesis and degradation of ketone bodies: 4, 5
- Tropane, piperidine and pyridine alkaloid biosynthesis: 4, 5
- Streptomycin biosynthesis: 4, 6
- Arachidonic acid metabolism: 4, 5
- Steroid hormone biosynthesis: 4, 1
- Benzoate degradation: 3, 6
- D-Glutamine and D-glutamate metabolism: 3, 6
- Glucosinolate biosynthesis: 3, 1
- Other types of O-glycan biosynthesis: 3, 4
- Sesquiterpenoid and triterpenoid biosynthesis: 3, 2
- Novobiocin biosynthesis: 2, 5
- C5-Branched dibasic acid metabolism: 2, 3
- Caprolactam degradation: 2, 5
- Glycosaminoglycan degradation: 2, 1
- Glycosphingolipid biosynthesis - ganglio series: 2, 1
- Chlorocyclohexane and chlorobenzene degradation: 2, 1
- Polycyclic aromatic hydrocarbon degradation: 2, 2
- Retinol metabolism: 2, 3
- Aminobenzoate degradation: 1, 1
- Atrazine degradation: 1, 1
- Betalain biosynthesis: 1, 1
- Styrene degradation: 1, 2
- Indole alkaloid biosynthesis: 1, 1
- Tetracycline biosynthesis: 1, 1
- Aflatoxin biosynthesis: 1, 1
- Carotenoid biosynthesis: 1, 1
- Phosphonate and phosphinate metabolism: 1, 1
- Zeatin biosynthesis: 1, 1
- Dioxin degradation: 1, 2
- Naphthalene degradation: 1, 2
- Fluorobenzoate degradation: 1, 1
- Phenylpropanoid biosynthesis: 1, 3
- Butirosin and neomycin biosynthesis: 1, 2
- Biosynthesis of ansamycins: 1, 3
- Limonene and pinene degradation: 1, 6

Biomass reaction BIOMASS_REACTION: glycine + L-tyrosine zwitterion + L-aspartate(1-) + L-lysinium(1+) + L-threonine zwitterion + L-isoleucine zwitterion + L-leucine zwitterion + L-valine zwitterion + L-argininium(1+) + L-asparagine zwitterion + glutamate(1-) + L-glutamine zwitterion + L-proline + L-histidine zwitterion + L-alanine zwitterion + L-serine + L-cysteine zwitterion + L-methionine zwitterion + L-phenylalanine + L-tryptophan zwitterion + AMP + GMP(3-) + CMP + UMP(2-) + dAMP + dGMP(2-) + dCMP(2-) + dTMP + glycogen + ATP => ADP + phosphate + biomass